One subsystem of SRR9205709.asm1 (Gibbons-Lab/2021_microbiome_course_data), a genome-scale metabolic model of an organism or community that the file does not name: 21 reactions and 28 genes.
The model file names no subsystems; reactions are grouped by the subsystem or pathway that their identifiers have in BiGG, VMH, KEGG or MetaCyc, so a group may be only a fragment of its pathway.

reaction | equation | compartment | EC | gene rule | PMID
3-deoxy-D-arabino-heptulosonate 7-phosphate synthetase | D-Erythrose 4-phosphate + H2O + Phosphoenolpyruvate => 2-Dehydro-3-deoxy-D-arabino-heptonate 7-phosphate + Phosphate | cytosol | 2.5.1.54 | k141_57_230 | -
3-dehydroquinate synthase | 2-Dehydro-3-deoxy-D-arabino-heptonate 7-phosphate => 3-Dehydroquinate + Phosphate | cytosol | 4.2.3.4 | k141_57_168 or k141_98_140 | -
3-dehydroquinate dehydratase, irreversible | 3-Dehydroquinate => 3-Dehydroshikimate + H2O | cytosol | 4.2.1.10 | k141_46_85 or k141_4_292 or k141_98_140 | -
Shikimate dehydrogenase | 3-Dehydroshikimate + H+ + NADPH <=> NADP+ + Shikimate | cytosol | 1.1.1.25, 1.1.1.282 | k141_20_5 or k141_98_140 | -
Shikimate kinase | ATP + Shikimate => ADP + H+ + Shikimate 5-phosphate | cytosol | 2.7.1.71 | k141_14_79 or k141_57_168 or k141_98_140 | -
3-phosphoshikimate 1-carboxyvinyltransferase | Phosphoenolpyruvate + Shikimate 5-phosphate <=> 5-O-(1-Carboxyvinyl)-3-phosphoshikimate + Phosphate | cytosol | 2.5.1.19 | k141_98_140 | -
Chorismate synthase | 5-O-(1-Carboxyvinyl)-3-phosphoshikimate => Chorismate + Phosphate | cytosol | 4.2.3.5 | k141_32_150 | -
Anthranilate synthase | Chorismate + L-Glutamine => Anthranilate + L-Glutamate + H+ + Pyruvate | cytosol | 4.1.3.27 | k141_68_86 or k141_68_87 or (k141_68_85 and k141_68_87) or (k141_68_86 and k141_68_87) | -
Anthranilate phosphoribosyltransferase | Anthranilate + 5-Phospho-alpha-D-ribose 1-diphosphate => Diphosphate + N-(5-Phospho-D-ribosyl)anthranilate | cytosol | 2.4.2.18 | k141_68_85 or k141_68_86 or k141_68_87 | -
Phosphoribosylanthranilate isomerase (irreversible) | N-(5-Phospho-D-ribosyl)anthranilate => 1-(2-Carboxyphenylamino)-1-deoxy-D-ribulose 5-phosphate | cytosol | 5.3.1.24 | k141_36_24 or k141_68_83 or k141_68_84 | -
Indole-3-glycerol-phosphate synthase | 1-(2-Carboxyphenylamino)-1-deoxy-D-ribulose 5-phosphate + H+ => C'-(3-Indolyl)-glycerol 3-phosphate + CO2 + H2O | cytosol | 4.1.1.48 | k141_68_83 or k141_68_84 or k141_68_86 | -
Tryptophan synthase (indoleglycerol phosphate) | C'-(3-Indolyl)-glycerol 3-phosphate + L-Serine => Glyceraldehyde 3-phosphate + H2O + L-Tryptophan | cytosol | 4.2.1.20 | k141_68_82 or k141_68_88 or (k141_46_17 and k141_68_82) or (k141_68_82 and k141_68_88) or (k141_46_17 and k141_68_82 and k141_68_88) | -
Tryptophanase (L-tryptophan) | H2O + L-Tryptophan <=> Indole + Ammonium + Pyruvate | cytosol | 4.1.99.1 | k141_105_56 | -
Tryptophan synthase (indole) | Indole + L-Serine => H2O + L-Tryptophan | cytosol | 4.2.1.122, 4.2.1.20 | k141_46_17 or k141_68_88 or (k141_68_82 and k141_68_88) | -
Tryptophan synthase (indoleglycerol phosphate) | C'-(3-Indolyl)-glycerol 3-phosphate => Glyceraldehyde 3-phosphate + Indole | cytosol | 4.1.2.8, 4.2.1.20 | k141_68_82 or k141_68_88 or (k141_68_82 and k141_68_88) | -
Phenylalanine transaminase | 2-Oxoglutarate + L-Phenylalanine <=> L-Glutamate + Phenylpyruvate | cytosol | 2.6.1.1, 2.6.1.5, 2.6.1.57, 2.6.1.9 | k141_114_63 or k141_14_108 or k141_36_154 or k141_57_229 or k141_62_227 or k141_83_6 or k141_98_23 or (k141_14_108 and k141_68_103) | -
Tyrosine transaminase | 2-Oxoglutarate + L-Tyrosine <=> 3-(4-Hydroxyphenyl)pyruvate + L-Glutamate | cytosol | 2.6.1.1, 2.6.1.5, 2.6.1.57, 2.6.1.9 | k141_114_63 or k141_14_108 or k141_36_154 or k141_57_229 or k141_62_227 or k141_83_6 or (k141_14_108 and k141_68_103) | -
Tyrosine transaminase  irreversible | 3-(4-Hydroxyphenyl)pyruvate + L-Glutamate => 2-Oxoglutarate + L-Tyrosine | cytosol | 2.6.1.1, 2.6.1.5, 2.6.1.57, 2.6.1.9 | k141_114_63 or k141_83_6 or k141_98_23 | -
Chorismate mutase | Chorismate => Prephenate | cytosol | 5.4.99.5 | k141_57_228 or k141_57_230 or k141_57_231 | -
Prephenate dehydrogenase | NAD+ + Prephenate => 3-(4-Hydroxyphenyl)pyruvate + CO2 + NADH | cytosol | 1.3.1.12 | k141_57_231 | -
Prephenate dehydratase | H+ + Prephenate => CO2 + H2O + Phenylpyruvate | cytosol | 4.2.1.51, 4.2.1.91 | k141_57_228 | -

Subsystem: Tyrosine, Tryptophan, and Phenylalanine Metabolism